SRR9220250.asm1 (Gibbons-Lab/2021_microbiome_course_data): Arginine and proline metabolism
Organism: an organism or community that the file does not name
32 reactions and 20 genes.
The model file names no subsystems; reactions are grouped by the subsystem or pathway that their identifiers have in BiGG, VMH, KEGG or MetaCyc, so a group may be only a fragment of its pathway.

- 4-Aminobutanal + H2O + NAD+ => 4-Aminobutanoate + 2 H+ + NADH in the cytosol. Aminobutyraldehyde dehydrogenase (EC 1.2.1.-, 1.2.1.19, 1.2.1.3), encoded by k141_90_131.
- 4-Aminobutanoate + 2-Oxoglutarate => L-Glutamate + Succinic semialdehyde in the cytosol. 4-aminobutyrate transaminase (EC 2.6.1.19), encoded by k141_89_15 or k141_90_68.
- Acetyl-CoA + L-Glutamate => N-Acetyl-L-glutamate + CoA + H+ in the cytosol. N-acetylglutamate synthase (EC 2.3.1.1), encoded by k141_90_70.
- N-Acetyl-L-glutamate + ATP => N-Acetyl-L-glutamyl 5-phosphate + ADP in the cytosol. Acetylglutamate kinase (EC 2.7.2.8), encoded by k141_90_69.
- N-Acetyl-L-glutamate 5-semialdehyde + NADP+ + Phosphate <=> N-Acetyl-L-glutamyl 5-phosphate + H+ + NADPH in the cytosol. N-acetyl-g-glutamyl-phosphate reductase (EC 1.2.1.38), encoded by k141_90_71.
- N2-Acetyl-L-ornithine + 2-Oxoglutarate <=> N-Acetyl-L-glutamate 5-semialdehyde + L-Glutamate in the cytosol. Acetylornithine transaminase (EC 2.6.1.11), encoded by k141_90_68.
- ATP + L-Glutamate => ADP + L-Glutamate 5-phosphate in the cytosol. Glutamate 5-kinase (EC 2.7.2.11), encoded by k141_27_24 or k141_90_36.
- L-Glutamate 5-phosphate + H+ + NADPH => L-Glutamate 5-semialdehyde + NADP+ + Phosphate in the cytosol. Glutamate-5-semialdehyde dehydrogenase (EC 1.2.1.41), encoded by k141_90_36.
- L-Glutamate 5-semialdehyde => 1-Pyrroline-5-carboxylate + H2O + H+ in the cytosol. L-glutamate 5-semialdehyde dehydratase (spontaneous), spontaneous (no gene).
- 1-Pyrroline-5-carboxylate + 2 H+ + NADPH => NADP+ + L-Proline in the cytosol. Pyrroline-5-carboxylate reductase (EC 1.5.1.2), encoded by k141_46_39.
- 1-Pyrroline-5-carboxylate + 2 H+ + NADH => NAD+ + L-Proline in the cytosol. Pyrroline-5-carboxylate reductase(nadh) (EC 1.5.1.2, 1.5.99.8), encoded by k141_46_39.
- 2-Oxoglutarate + Ornithine <=> L-Glutamate 5-semialdehyde + L-Glutamate in the cytosol. Ornithine transaminase (EC 2.6.1.13), encoded by k141_90_68.
- L-Glutamate 5-phosphate + H+ + NADH => L-Glutamate 5-semialdehyde + NAD+ + Phosphate in the cytosol. Glutamate 5 semialdehyde dehydrogenase (EC 1.2.1.41), encoded by k141_90_36.
- H2O + NAD+ + Succinic semialdehyde => 2 H+ + NADH + Succinate in the cytosol. Succinate-semialdehyde dehydrogenase (NAD) (EC 1.2.1.16, 1.2.1.24), encoded by k141_86_24 or k141_90_131.
- H2O + NADP+ + Succinic semialdehyde => 2 H+ + NADPH + Succinate in the cytosol. Succinate-semialdehyde dehydrogenase (NADP) (EC 1.2.1.16, 1.2.1.79), encoded by k141_86_24 or k141_90_131.
- N2-Acetyl-L-ornithine + H2O => Acetate + Ornithine in the cytosol. Acetylornithine deacetylase (EC 3.5.1.14, 3.5.1.16), encoded by k141_90_70.
- Carbamoyl phosphate + Ornithine <=> L-Citrulline + H+ + Phosphate in the cytosol. Ornithine carbamoyltransferase (EC 2.1.3.3), encoded by k141_90_67.
- L-Aspartate + ATP + L-Citrulline => AMP + N(omega)-(L-Arginino)succinate + H+ + Diphosphate in the cytosol. Argininosuccinate synthase (EC 6.3.4.5), encoded by k141_90_64 or k141_90_65.
- N(omega)-(L-Arginino)succinate <=> L-Arginine + Fumarate in the cytosol. Argininosuccinate lyase (EC 4.3.2.1), encoded by k141_30_51 or k141_90_64 or k141_90_65.
- L-Arginine + Pyruvate <=> 2-Oxoarginine + L-Alanine in the cytosol. L Arginine pyruvate transaminase (EC 2.6.1.84), encoded by k141_89_21.
- S-Adenosyl-L-methionine + H+ => S-Adenosylmethioninamine + CO2 in the cytosol. Adenosylmethionine decarboxylase (EC 4.1.1.50), no gene assigned.
- S-Adenosylmethioninamine + Putrescine => 5-Methylthioadenosine + H+ + Spermidine in the cytosol. Spermidine synthase (EC 2.5.1.16), no gene assigned.
- 5-Methylthioadenosine + H2O => 5-Methylthio-D-ribose + Adenine in the cytosol. Methylthioadenosine nucleosidase (EC 3.2.2.16, 3.2.2.9), encoded by k141_50_109.
- 5-Methylthio-D-ribose + ATP => 5-Methylthio-5-deoxy-D-ribose 1-phosphate + ADP + H+ in the cytosol. 5-methylthioribose kinase (EC 2.7.1.100), no gene assigned.
- 5-Methylthio-5-deoxy-D-ribose 1-phosphate <=> 5-Methylthio-5-deoxy-D-ribulose 1-phosphate in the cytosol. 5-methylthioribose-1-phosphate isomerase (EC 5.3.1.23), no gene assigned.
- 5-Methylthio-5-deoxy-D-ribulose 1-phosphate => 2,3-diketo-5-methylthio-1-phosphopentane + H2O in the cytosol. 5-Methylthio-5-deoxy-D-ribulose 1-phosphate dehydratase (EC 4.2.1.109), no gene assigned.
- 2 ATP + L-Glutamine + H2O + Bicarbonate => 2 ADP + Carbamoyl phosphate + L-Glutamate + 2 H+ + Phosphate in the cytosol. Carbamoyl-phosphate synthase (glutamine-hydrolysing) (EC 6.3.5.5), encoded by k141_31_9 or k141_73_60 or k141_73_61 or (k141_73_60 and k141_73_61).
- 2-Oxoglutarate + L erythro 4 Hydroxyglutamate => 4 Hydroxy 2 oxoglutarate + L-Glutamate in the cytosol. L erythro 4 Hydroxyglutamate2 oxoglutarate aminotransferase (EC 2.6.1.23), encoded by k141_27_25.
- L 1 Pyrroline 3 hydroxy 5 carboxylate + 2 H+ + NADH => Trans 4 Hydroxy L proline + NAD+ in the cytosol. L hydroxyproline reductase  NAD (EC 1.5.1.12, 1.5.1.2), encoded by k141_46_39.
- L 1 Pyrroline 3 hydroxy 5 carboxylate + 2 H+ + NADPH <=> Trans 4 Hydroxy L proline + NADP+ in the cytosol. L hydroxyproline reductase  NADP (EC 1.5.1.12, 1.5.1.2), encoded by k141_46_39.
- Trans 4 Hydroxy L proline + NAD+ <=> L 1 Pyrroline 3 hydroxy 5 carboxylate + 2 H+ + NADH in the cytosol. Trans-4-Hydroxy-L-proline:NAD+ 5-oxidoreductase Arginine and proline metabolism EC:1.5.1.2 (EC 1.5.1.12), encoded by k141_46_39.
- L 1 Pyrroline 3 hydroxy 5 carboxylate + 2 H2O + NADP+ => L erythro 4 Hydroxyglutamate + H+ + NADPH in the cytosol. PY5CDHE, no gene assigned.

Genes: k141_89_15, k141_90_68, k141_90_131, k141_90_69, k141_90_70, k141_90_71, k141_30_51, k141_90_64, k141_90_65, k141_89_21, k141_31_9, k141_73_60, k141_73_61, k141_27_25, k141_90_36, k141_27_24, k141_46_39, k141_50_109, k141_90_67, k141_86_24